# Cardiolipin Biosynthesis CL(i-14:0/i-16:0/i-22:0/i-24:0) (SMP0063260, PW064219)

Organism: Homo sapiens
Category: Disease

## Description
Cardiolipin (CL) is an important component of the inner mitochondrial membrane where it constitutes about 20% of the total lipid composition. It is essential for the optimal function of numerous enzymes that are involved in mitochondrial energy metabolism. (Wikipedia) Cardiolipin biosynthesis occurs mainly in the mitochondria, but there also exists an alternative synthesis route for CDP-diacylglycerol that takes place in the endoplasmic reticulum. This second route may supplement this pathway. All membrane-localized enzymes are coloured dark green in the image. First, dihydroxyacetone phosphate (or glycerone phosphate) from glycolysis is used by the cytosolic enzyme glycerol-3-phosphate dehydrogenase [NAD(+)] to synthesize sn-glycerol 3-phosphate. Second, the mitochondrial outer membrane enzyme glycerol-3-phosphate acyltransferase esterifies an acyl-group to the sn-1 position of sn-glycerol 3-phosphate to form 1-acyl-sn-glycerol 3-phosphate (lysophosphatidic acid or LPA). Third, the enzyme 1-acyl-sn-glycerol-3-phosphate acyltransferase converts LPA into phosphatidic acid (PA or 1,2-diacyl-sn-glycerol 3-phosphate) by esterifying an acyl-group to the sn-2 position of the glycerol backbone. PA is then transferred to the inner mitochondrial membrane to continue cardiolipin synthesis. Fourth, magnesium-dependent phosphatidate cytidylyltransferase catalyzes the conversion of PA into CDP-diacylglycerol. Fifth, CDP-diacylglycerol--glycerol-3-phosphate 3-phosphatidyltransferase synthesizes phosphatidylglycerophosphate (PGP). Sixth, phosphatidylglycerophosphatase and protein-tyrosine phosphatase dephosphorylates PGP to form phosphatidylglycerol (PG). Last, cardiolipin synthase catalyzes the synthesis of cardiolipin by transferring a phosphatidyl group from a second CDP-diacylglycerol to PG. It requires a divalent metal cation cofactor. Newly synthesized cardiolipins undergo remodeling, a process carried out by the enzyme tafazzin. A mutated tafazzin gene disrupts this post-synthetic remodeling and causes Barth syndrome (BTHS), an X-linked human disease (PMID: 16973164). BTHS patients seem to lack acyl specificity and consequently, many potential cardiolipin species can exist (PMID: 16226238).

## Proteins
Phosphatidate cytidylyltransferase 2 (CDS2, O95674); Cardiolipin synthase (CRLS1, Q9UJA2); CDP-diacylglycerol--glycerol-3-phosphate 3-phosphatidyltransferase, mitochondrial (PGS1, Q32NB8); Glycerol-3-phosphate acyltransferase 1, mitochondrial (GPAM, Q9HCL2); Glycerol-3-phosphate dehydrogenase [NAD(+)], cytoplasmic (GPD1, P21695); Phosphatidylglycerophosphatase and protein-tyrosine phosphatase 1 (PTPMT1, Q8WUK0); 1-acyl-sn-glycerol-3-phosphate acyltransferase epsilon (AGPAT5, Q9NUQ2)

## Metabolites
CDP-DG(i-14:0/i-16:0); CDP-DG(i-22:0/i-24:0); CL(i-14:0/i-16:0/i-22:0/i-24:0); Coenzyme A; Cytidine monophosphate; Cytidine triphosphate; Dihydroxyacetone phosphate; Glycerol 3-phosphate; Hydrogen Ion; Isohexadecanoyl-CoA; Isotetradecanoyl-CoA; LPA(i-14:0/0:0); NAD; NADH; PA(i-14:0/i-16:0); PG(i-14:0/i-16:0); PGP(i-14:0/i-16:0); Phosphate; Pyrophosphate; Water

## Reactions and transport
1. NADH + Dihydroxyacetone phosphate + Hydrogen Ion => NAD + Glycerol 3-phosphate; catalyst: Glycerol-3-phosphate dehydrogenase [NAD(+)], cytoplasmic (GPD1)
2. Isotetradecanoyl-CoA + Glycerol 3-phosphate => Coenzyme A + LPA(i-14:0/0:0); catalyst: Glycerol-3-phosphate acyltransferase 1, mitochondrial (GPAM)
3. LPA(i-14:0/0:0) + Isohexadecanoyl-CoA => Coenzyme A + PA(i-14:0/i-16:0); catalyst: 1-acyl-sn-glycerol-3-phosphate acyltransferase epsilon (AGPAT5)
4. Cytidine triphosphate + PA(i-14:0/i-16:0) => CDP-DG(i-14:0/i-16:0) + Pyrophosphate; catalyst: Phosphatidate cytidylyltransferase 2 (CDS2); EC 2.7.7.41
5. CDP-DG(i-14:0/i-16:0) + Glycerol 3-phosphate => Cytidine monophosphate + PGP(i-14:0/i-16:0); catalyst: CDP-diacylglycerol--glycerol-3-phosphate 3-phosphatidyltransferase, mitochondrial (PGS1); EC 2.7.8.5
6. Water + PGP(i-14:0/i-16:0) => PG(i-14:0/i-16:0) + Phosphate; catalyst: Phosphatidylglycerophosphatase and protein-tyrosine phosphatase 1 (PTPMT1)
7. PG(i-14:0/i-16:0) + CDP-DG(i-22:0/i-24:0) => Cytidine monophosphate + CL(i-14:0/i-16:0/i-22:0/i-24:0); catalyst: Cardiolipin synthase (CRLS1)

## Linked pathways
Glycolysis via Dihydroxyacetone phosphate

## References
PMID 16678169, PMID 21173190, PMID 22409430, PMID 18238778, PMID 16460752, PMID 24549054, PMID 7772607, PMID 14702039, PMID 17974005